# Metabolic pathways - Bacillus carboniphilus (part 3 of 5)
KEGG pathway bcao01100
Organism: Bacillus carboniphilus (Prokaryotes > Bacteria > Bacilli > Bacillus)
Genes are placed on KEGG's reference pathway by orthology. The organism may not use every step.

## De novo pyrimidine biosynthesis, glutamine (+ PRPP) => UMP (module M00051, partly present)
(4) (S)-Dihydroorotate <=> Orotate. (S)-Dihydroorotate + NAD+ <=> Orotate + H+ + NADH (R01869, EC 1.3.1.14). Catalysed by dihydroorotate dehydrogenase electron transfer subunit: LC087_05445; dihydroorotate dehydrogenase (NAD+) catalytic subunit: LC087_05440.
(5) Orotate + 5-Phospho-alpha-D-ribose 1-diphosphate <=> Orotidine 5'-phosphate. Orotidine 5'-phosphate + Diphosphate <=> Orotate + 5-Phospho-alpha-D-ribose 1-diphosphate (R01870, EC 2.4.2.10). Catalysed by orotate phosphoribosyltransferase: pyrE (LC087_05430).
(6) Orotidine 5'-phosphate <=> UMP. Orotidine 5'-phosphate <=> UMP + CO2 (R00965, EC 4.1.1.23). Catalysed by orotidine-5'-phosphate decarboxylase: pyrF (LC087_05435).

## Leucine degradation, leucine => acetoacetate + acetyl-CoA (module M00036, partly present)
(1) L-Leucine <=> 4-Methyl-2-oxopentanoate. L-Leucine + 2-Oxoglutarate <=> 4-Methyl-2-oxopentanoate + L-Glutamate (R01090, EC 2.6.1.42). Catalysed by branched-chain amino acid aminotransferase: ilvE.
(2) 4-Methyl-2-oxopentanoate + Enzyme N6-(lipoyl)lysine => [Dihydrolipoyllysine-residue (2-methylpropanoyl)transferase] S-(3-methylbutanoyl)dihydrolipoyllysine. 4-Methyl-2-oxopentanoate + Thiamin diphosphate <=> 3-Methyl-1-hydroxybutyl-ThPP + CO2 (R07601, EC 1.2.4.4). Catalysed by 2-oxoisovalerate dehydrogenase E1 component subunit alpha: LC087_07040; 2-oxoisovalerate dehydrogenase E1 component subunit beta: LC087_07035. Then: 3-Methyl-1-hydroxybutyl-ThPP + Enzyme N6-(lipoyl)lysine <=> [Dihydrolipoyllysine-residue (2-methylpropanoyl)transferase] S-(3-methylbutanoyl)dihydrolipoyllysine + Thiamin diphosphate (R07602, EC 1.2.4.4). Catalysed by 2-oxoisovalerate dehydrogenase E1 component subunit alpha: LC087_07040; 2-oxoisovalerate dehydrogenase E1 component subunit beta: LC087_07035.
(3) [Dihydrolipoyllysine-residue (2-methylpropanoyl)transferase] S-(3-methylbutanoyl)dihydrolipoyllysine <=> 3-Methylbutanoyl-CoA + Enzyme N6-(dihydrolipoyl)lysine. 3-Methylbutanoyl-CoA + Enzyme N6-(dihydrolipoyl)lysine <=> CoA + [Dihydrolipoyllysine-residue (2-methylpropanoyl)transferase] S-(3-methylbutanoyl)dihydrolipoyllysine (R04097, EC 2.3.1.168). Catalysed by 2-oxoisovalerate dehydrogenase E2 component (dihydrolipoyl transacylase): LC087_07030.
(4) Enzyme N6-(dihydrolipoyl)lysine <=> Enzyme N6-(lipoyl)lysine. Reaction R07618 (lpdA), as in step 6 of module M00009.
(5) From the product of step 3: 3-Methylbutanoyl-CoA <=> 3-Methylcrotonyl-CoA. Reaction R04095. No gene is listed for this step.
(6) 3-Methylcrotonyl-CoA <=> 3-Methylglutaconyl-CoA. Reaction R04138. No gene is listed for this step.
(7) 3-Methylglutaconyl-CoA <=> (S)-3-Hydroxy-3-methylglutaryl-CoA. Reaction R02085. No gene is listed for this step.
(8) (S)-3-Hydroxy-3-methylglutaryl-CoA <=> Acetoacetate. (S)-3-Hydroxy-3-methylglutaryl-CoA <=> Acetyl-CoA + Acetoacetate (R01360, EC 4.1.3.4). Catalysed by hydroxymethylglutaryl-CoA lyase: LC087_06760.

## C5 isoprenoid biosynthesis, non-mevalonate pathway (module M00096, partly present)
(1) D-Glyceraldehyde 3-phosphate + Pyruvate <=> 1-Deoxy-D-xylulose 5-phosphate. Pyruvate + D-Glyceraldehyde 3-phosphate <=> 1-Deoxy-D-xylulose 5-phosphate + CO2 (R05636, EC 2.2.1.7). Catalysed by 1-deoxy-D-xylulose-5-phosphate synthase: dxs (LC087_07105).
(2) 1-Deoxy-D-xylulose 5-phosphate <=> 2-C-Methyl-D-erythritol 4-phosphate. 2-C-Methyl-D-erythritol 4-phosphate + NADP+ <=> 1-Deoxy-D-xylulose 5-phosphate + NADPH + H+ (R05688, EC 1.1.1.267). Catalysed by 1-deoxy-D-xylulose-5-phosphate reductoisomerase: dxr (LC087_04935).
(3) 2-C-Methyl-D-erythritol 4-phosphate <=> 4-(Cytidine 5'-diphospho)-2-C-methyl-D-erythritol. 2-C-Methyl-D-erythritol 4-phosphate + CTP <=> 4-(Cytidine 5'-diphospho)-2-C-methyl-D-erythritol + Diphosphate (R05633, EC 2.7.7.60). Catalysed by 2-C-methyl-D-erythritol 4-phosphate cytidylyltransferase: ispD (LC087_14330).
(4) 4-(Cytidine 5'-diphospho)-2-C-methyl-D-erythritol <=> 2-Phospho-4-(cytidine 5'-diphospho)-2-C-methyl-D-erythritol. Reaction R05634. No gene is listed for this step.
(5) 2-Phospho-4-(cytidine 5'-diphospho)-2-C-methyl-D-erythritol <=> 2-C-Methyl-D-erythritol 2,4-cyclodiphosphate. Reaction R05637. No gene is listed for this step.
(6) 2-C-Methyl-D-erythritol 2,4-cyclodiphosphate <=> 1-Hydroxy-2-methyl-2-butenyl 4-diphosphate. 2-C-Methyl-D-erythritol 2,4-cyclodiphosphate + 2 Reduced ferredoxin <=> 1-Hydroxy-2-methyl-2-butenyl 4-diphosphate + H2O + 2 Oxidized ferredoxin (R08689, EC 1.17.7.1). Catalysed by (E)-4-hydroxy-3-methylbut-2-enyl-diphosphate synthase: ispG (LC087_07590). Alternatively: 1-Hydroxy-2-methyl-2-butenyl 4-diphosphate + H2O + Oxidized flavodoxin <=> 2-C-Methyl-D-erythritol 2,4-cyclodiphosphate + Reduced flavodoxin (R10859, EC 1.17.7.3). Catalysed by (E)-4-hydroxy-3-methylbut-2-enyl-diphosphate synthase: ispG.
(7) 1-Hydroxy-2-methyl-2-butenyl 4-diphosphate <=> Isopentenyl diphosphate. 1-Hydroxy-2-methyl-2-butenyl 4-diphosphate + 2 Reduced ferredoxin + 2 H+ <=> Isopentenyl diphosphate + 2 Oxidized ferredoxin + H2O (R05884, EC 1.17.7.4). Catalysed by 4-hydroxy-3-methylbut-2-en-1-yl diphosphate reductase: LC087_07645.
(8) Isopentenyl diphosphate <=> Dimethylallyl diphosphate. Reaction R01123. No gene is listed for this step.

## Arginine biosynthesis, glutamate => acetylcitrulline => arginine (module M00845, partly present)
(1) L-Glutamate <=> N-Acetyl-L-glutamate. Reaction R00259 (argJ), as in step 1 of module M00028.
(2) N-Acetyl-L-glutamate <=> N-Acetyl-L-glutamate 5-phosphate. Reaction R02649 (argB), as in step 2 of module M00028.
(3) N-Acetyl-L-glutamate 5-phosphate <=> N-Acetyl-L-glutamate 5-semialdehyde. Reaction R03443 (argC), as in step 3 of module M00028.
(4) N-Acetyl-L-glutamate 5-semialdehyde <=> N-Acetylornithine. Reaction R02283 (LC087_01495), as in step 4 of module M00028.
(5) N-Acetylornithine + Carbamoyl phosphate <=> N-Acetyl-L-citrulline. Reaction R07245. No gene is listed for this step.
(6) N-Acetyl-L-citrulline <=> L-Citrulline. N-Acetyl-L-citrulline + H2O <=> Acetate + L-Citrulline (R09107, EC 3.5.1.16). Catalysed by acetylornithine deacetylase: LC087_03790.
(7) L-Citrulline + L-Aspartate <=> N-(L-Arginino)succinate. ATP + L-Citrulline + L-Aspartate <=> AMP + Diphosphate + N-(L-Arginino)succinate (R01954, EC 6.3.4.5). Catalysed by argininosuccinate synthase: LC087_18150.
(8) N-(L-Arginino)succinate <=> L-Arginine + Fumarate. Reaction R01086. No gene is listed for this step.

## NAD biosynthesis, tryptophan => quinolinate => NAD (module M00912, partly present)
(1) L-Tryptophan <=> L-Formylkynurenine. L-Tryptophan + Oxygen <=> L-Formylkynurenine (R00678, EC 1.13.11.11). Catalysed by tryptophan 2,3-dioxygenase: kynA (LC087_02035).
(2) L-Formylkynurenine <=> L-Kynurenine. L-Formylkynurenine + H2O <=> Formate + L-Kynurenine (R01959, EC 3.5.1.9). Catalysed by arylformamidase: LC087_06950.
(3) L-Kynurenine <=> 3-Hydroxy-L-kynurenine. Reaction R01960. No gene is listed for this step.
(4) 3-Hydroxy-L-kynurenine <=> 3-Hydroxyanthranilate. 3-Hydroxy-L-kynurenine + H2O <=> 3-Hydroxyanthranilate + L-Alanine (R02668, EC 3.7.1.3). Catalysed by kynureninase: kynU (LC087_02065).
(5) 3-Hydroxyanthranilate <=> 2-Amino-3-carboxymuconate semialdehyde. Reaction R02665. No gene is listed for this step.
(6) 2-Amino-3-carboxymuconate semialdehyde <=> Quinolinate. Quinolinate + H2O <=> 2-Amino-3-carboxymuconate semialdehyde (R04293). Non-enzymatic.
(7) Quinolinate <=> Nicotinate D-ribonucleotide. Reaction R03348 (nadC), as in step 3 of module M00115.
(8) Nicotinate D-ribonucleotide <=> Deamino-NAD+. Reaction R03005 (LC087_07895, nadD), as in step 4 of module M00115.
(9) Deamino-NAD+ <=> NAD+. Reaction R00189 (nadE), as in step 5 of module M00115.

## Methylcitrate cycle (module M00982, partly present)
(1) Oxaloacetate + Propanoyl-CoA <=> 2-Methylcitrate. 2-Methylcitrate + CoA <=> Propanoyl-CoA + Oxaloacetate + H2O (R00931, EC 2.3.3.5). Catalysed by 2-methylcitrate synthase: citZ.
(2) 2-Methylcitrate <=> 2-Methyl-trans-aconitate. Reaction R11263. No gene is listed for this step.
(3) 2-Methyl-trans-aconitate <=> (Z)-But-2-ene-1,2,3-tricarboxylate. Reaction R11264. No gene is listed for this step.
(4) (Z)-But-2-ene-1,2,3-tricarboxylate <=> (2S,3R)-3-Hydroxybutane-1,2,3-tricarboxylate. (2S,3R)-3-Hydroxybutane-1,2,3-tricarboxylate <=> (Z)-But-2-ene-1,2,3-tricarboxylate + H2O (R04425, EC 4.2.1.99). Catalysed by aconitate hydratase A / 2-methylisocitrate dehydratase: acnA.
(5) (2S,3R)-3-Hydroxybutane-1,2,3-tricarboxylate <=> Succinate. (2S,3R)-3-Hydroxybutane-1,2,3-tricarboxylate <=> Pyruvate + Succinate (R00409, EC 4.1.3.30). Catalysed by isocitrate/methylisocitrate lyase: aceA.
(6) Succinate <=> Fumarate. Reaction R02164 (sdhA, sdhB, LC087_08585), as in step 8 of module M00009.
(7) Fumarate <=> (S)-Malate. Reaction R01082 (LC087_17880, fumC), as in step 9 of module M00009.
(8) (S)-Malate <=> Oxaloacetate. Reaction R00342 (mdh), as in step 10 of module M00009.

## Tetrahydrofolate biosynthesis, mediated by ribA and trpF, GTP => THF (module M00840, partly present)
(1) GTP <=> 2,5-Diamino-6-(5-phospho-D-ribosylamino)pyrimidin-4(3H)-one. Reaction R00425 (LC087_06595), as in step 1 of module M00125.
(2) 2,5-Diamino-6-(5-phospho-D-ribosylamino)pyrimidin-4(3H)-one <=> Dihydroneopterin phosphate. Reaction R11072. No gene is listed for this step.
(3) Dihydroneopterin phosphate <=> 7,8-Dihydroneopterin. Reaction R04621. No gene is listed for this step.
(4) 7,8-Dihydroneopterin <=> 6-(Hydroxymethyl)-7,8-dihydropterin. 7,8-Dihydroneopterin <=> Glycolaldehyde + 6-(Hydroxymethyl)-7,8-dihydropterin (R03504, EC 4.1.2.25). Catalysed by 7,8-dihydroneopterin aldolase/epimerase/oxygenase: folB (LC087_14185).
(5) 6-(Hydroxymethyl)-7,8-dihydropterin <=> 6-Hydroxymethyl-7,8-dihydropterin diphosphate. Reaction R03503. No gene is listed for this step.
(6) From the product of step 4: 6-(Hydroxymethyl)-7,8-dihydropterin <=> Dihydropteroate. Reaction R03066. No gene is listed for this step.
(7) From the product of step 5: 6-Hydroxymethyl-7,8-dihydropterin diphosphate <=> Dihydropteroate. Reaction R03067. No gene is listed for this step.
(8) Dihydropteroate <=> Dihydrofolate. ATP + Dihydropteroate + L-Glutamate <=> ADP + Orthophosphate + Dihydrofolate (R02237, EC 6.3.2.12, 6.3.2.17). Catalysed by dihydrofolate synthase / folylpolyglutamate synthase: LC087_08355.
(9) Dihydrofolate <=> Tetrahydrofolate. Tetrahydrofolate + NAD+ <=> Dihydrofolate + NADH + H+ (R00936, EC 1.5.1.3). Catalysed by dihydrofolate reductase: LC087_05895. Alternatively: Tetrahydrofolate + NADP+ <=> Dihydrofolate + NADPH + H+ (R00939, EC 1.5.1.3). Catalysed by dihydrofolate reductase: LC087_05895.

## Pyrimidine deoxyribonucleotide biosynthesis, UDP => dTTP (module M00938, partly present)
(1) UDP <=> dUDP. Reaction R02018 (LC087_00500, LC087_07255), as in step 7 of module M00053.
(2) dUDP <=> dUTP. Reaction R02331 (ndk), as in step 8 of module M00053.
(3) dUTP <=> dUMP. dUTP + H2O <=> dUMP + Diphosphate (R02100, EC 3.6.1.23). Catalysed by dUTP diphosphatase: LC087_04660.
(4) dUMP <=> dTMP. dUMP + 5,10-Methylenetetrahydrofolate <=> Dihydrofolate + dTMP (R02101, EC 2.1.1.45). Catalysed by thymidylate synthase: LC087_05900.
(5) dTMP <=> dTDP. Reaction R02094. No gene is listed for this step.
(6) dTDP <=> dTTP. ATP + dTDP <=> ADP + dTTP (R02093, EC 2.7.4.6). Catalysed by nucleoside-diphosphate kinase: ndk.

## Pentose phosphate pathway, oxidative phase, glucose-6P => ribulose-5P (module M00006, partly present)
(1) beta-D-Glucose 6-phosphate <=> D-Glucono-1,5-lactone 6-phosphate. beta-D-Glucose 6-phosphate + NADP+ <=> D-Glucono-1,5-lactone 6-phosphate + NADPH + H+ (R02736, EC 1.1.1.363, 1.1.1.49). Catalysed by glucose-6-phosphate 1-dehydrogenase: zwf (LC087_06945). Alternatively: beta-D-Glucose 6-phosphate + NAD+ <=> D-Glucono-1,5-lactone 6-phosphate + NADH + H+ (R10907, EC 1.1.1.363). Catalysed by glucose-6-phosphate 1-dehydrogenase: zwf.
(2) D-Glucono-1,5-lactone 6-phosphate <=> 6-Phospho-D-gluconate. Reaction R02035. No gene is listed for this step.
(3) 6-Phospho-D-gluconate <=> D-Ribulose 5-phosphate. 6-Phospho-D-gluconate + NADP+ <=> D-Ribulose 5-phosphate + CO2 + NADPH + H+ (R01528, EC 1.1.1.44). Catalysed by 6-phosphogluconate dehydrogenase: gndA (LC087_06955). Alternatively: 6-Phospho-D-gluconate + NAD+ <=> D-Ribulose 5-phosphate + CO2 + NADH + H+ (R10221, EC 1.1.1.343). Catalysed by 6-phosphogluconate dehydrogenase: gndA.

## Glycine cleavage system (module M00621, partly present)
(1) Glycine + Lipoylprotein <=> [Protein]-S8-aminomethyldihydrolipoyllysine + CO2 (R03425, EC 1.4.4.2). Catalysed by glycine cleavage system P protein (glycine dehydrogenase) subunit 1: gcvPA (LC087_07275).
(2) [Protein]-S8-aminomethyldihydrolipoyllysine + Tetrahydrofolate <=> Dihydrolipoylprotein + 5,10-Methylenetetrahydrofolate + Ammonia (R04125, EC 2.1.2.10). Catalysed by glycine cleavage system T protein (aminomethyltransferase): gcvT (LC087_07280).
(3) Dihydrolipoylprotein <=> Lipoylprotein. Dihydrolipoylprotein + NAD+ <=> Lipoylprotein + NADH + H+ (R03815, EC 1.8.1.4). Catalysed by dihydrolipoyl dehydrogenase: lpdA.
(4) From the substrate of step 2: Glycine + Tetrahydrofolate <=> Ammonia + 5,10-Methylenetetrahydrofolate. Glycine + Tetrahydrofolate + NAD+ <=> 5,10-Methylenetetrahydrofolate + Ammonia + CO2 + NADH + H+ (R01221, EC 1.4.1.27). Catalysed by glycine cleavage system P protein (glycine dehydrogenase) subunit 1: gcvPA; dihydrolipoyl dehydrogenase: lpdA; glycine cleavage system T protein (aminomethyltransferase): gcvT; glycine cleavage system H protein: gcvH (LC087_10460).

## Molybdenum cofactor biosynthesis, GTP => molybdenum cofactor (module M00880, partly present)
(1) GTP <=> (8S)-3',8-Cyclo-7,8-dihydroguanosine 5'-triphosphate. GTP + S-Adenosyl-L-methionine + Reduced acceptor <=> (8S)-3',8-Cyclo-7,8-dihydroguanosine 5'-triphosphate + 5'-Deoxyadenosine + L-Methionine + Acceptor (R09394, EC 4.1.99.22). Catalysed by GTP 3',8-cyclase: moaA (LC087_17010).
(2) (8S)-3',8-Cyclo-7,8-dihydroguanosine 5'-triphosphate <=> Precursor Z. (8S)-3',8-Cyclo-7,8-dihydroguanosine 5'-triphosphate + H2O <=> Precursor Z + Diphosphate (R11372, EC 4.6.1.17). Catalysed by cyclic pyranopterin monophosphate synthase: moaC (LC087_16985).
(3) Precursor Z <=> Molybdopterin. Precursor Z + 2 Thiocarboxy-[sulfur-carrier protein] <=> Molybdopterin + 2 Sulfur-carrier protein (R09395, EC 2.8.1.12). Catalysed by molybdopterin synthase catalytic subunit: LC087_16965.
(4) Molybdopterin <=> Adenylated molybdopterin. ATP + Molybdopterin <=> Diphosphate + Adenylated molybdopterin (R09726, EC 2.7.7.75). Catalysed by molybdopterin adenylyltransferase: LC087_13150.
(5) Adenylated molybdopterin <=> Molybdoenzyme molybdenum cofactor. Reaction R09735. No gene is listed for this step.

## PreQ1 biosynthesis, GTP => 7-Aminomethyl-7-deazaguanine (module M00988, partly present)
(1) GTP <=> Formamidopyrimidine nucleoside triphosphate. Reaction R00428. No gene is listed for this step.
(2) Formamidopyrimidine nucleoside triphosphate <=> 2,5-Diaminopyrimidine nucleoside triphosphate. Reaction R05046. No gene is listed for this step.
(3) 2,5-Diaminopyrimidine nucleoside triphosphate <=> 2,5-Diamino-6-(5'-triphosphoryl-3',4'-trihydroxy-2'-oxopentyl)-amino-4-oxopyrimidine. Reaction R05048. No gene is listed for this step.
(4) 2,5-Diamino-6-(5'-triphosphoryl-3',4'-trihydroxy-2'-oxopentyl)-amino-4-oxopyrimidine <=> 7,8-Dihydroneopterin 3'-triphosphate. Reaction R04639. No gene is listed for this step.
(5) 7,8-Dihydroneopterin 3'-triphosphate <=> 6-Carboxy-5,6,7,8-tetrahydropterin. 7,8-Dihydroneopterin 3'-triphosphate + H2O <=> 6-Carboxy-5,6,7,8-tetrahydropterin + Acetaldehyde + Triphosphate (R09959, EC 4.1.2.50). Catalysed by 6-pyruvoyltetrahydropterin/6-carboxytetrahydropterin synthase: queD (LC087_01980).
(6) 6-Carboxy-5,6,7,8-tetrahydropterin <=> 7-Carboxy-7-carbaguanine. 6-Carboxy-5,6,7,8-tetrahydropterin <=> 7-Carboxy-7-carbaguanine + Ammonia (R10002, EC 4.3.99.3). Catalysed by 7-carboxy-7-deazaguanine synthase: queE (LC087_02785).
(7) 7-Carboxy-7-carbaguanine <=> 7-Cyano-7-carbaguanine. 2 ATP + Ammonia + 7-Carboxy-7-carbaguanine <=> 2 AMP + 2 Diphosphate + 7-Cyano-7-carbaguanine (R09978, EC 6.3.4.20). Catalysed by 7-cyano-7-deazaguanine synthase: queC (LC087_02775).
(8) 7-Cyano-7-carbaguanine <=> 7-Aminomethyl-7-carbaguanine. 7-Aminomethyl-7-carbaguanine + 2 NADP+ <=> 7-Cyano-7-carbaguanine + 2 NADPH + 2 H+ (R07605, EC 1.7.1.13). Catalysed by 7-cyano-7-deazaguanine reductase: queF (LC087_02790).

## Phenylalanine biosynthesis, chorismate => phenylpyruvate => phenylalanine (module M00024, partly present)
(1) Chorismate <=> Prephenate (R01715, EC 5.4.99.5). Catalysed by chorismate mutase: aroH (LC087_06275); chorismate mutase: LC087_08260; 3-deoxy-7-phosphoheptulonate synthase / chorismate mutase: LC087_09105.
(2) Prephenate <=> Phenylpyruvate. Prephenate <=> Phenylpyruvate + H2O + CO2 (R01373, EC 4.2.1.51). Catalysed by prephenate dehydratase: pheA (LC087_08255).
(3) Phenylpyruvate <=> L-Phenylalanine. L-Phenylalanine + 2-Oxoglutarate <=> Phenylpyruvate + L-Glutamate (R00694, EC 2.6.1.9). Catalysed by histidinol-phosphate aminotransferase: hisC.

## Tyrosine biosynthesis, chorismate => HPP => tyrosine (module M00025, partly present)
(1) Chorismate <=> Prephenate. Reaction R01715 (aroH, LC087_08260, LC087_09105), as in step 1 of module M00024.
(2) Prephenate <=> 3-(4-Hydroxyphenyl)pyruvate. Prephenate + NAD+ <=> 3-(4-Hydroxyphenyl)pyruvate + CO2 + NADH + H+ (R01728, EC 1.3.1.12). Catalysed by prephenate dehydrogenase: LC087_06235.
(3) 3-(4-Hydroxyphenyl)pyruvate <=> L-Tyrosine. L-Tyrosine + 2-Oxoglutarate <=> 3-(4-Hydroxyphenyl)pyruvate + L-Glutamate (R00734, EC 2.6.1.9). Catalysed by histidinol-phosphate aminotransferase: hisC.

## Urea cycle (module M00029, partly present)
(1) Ammonia <=> Carbamoyl phosphate. Reaction R00149. No gene is listed for this step.
(2) Carbamoyl phosphate + L-Ornithine <=> L-Citrulline. Carbamoyl phosphate + L-Ornithine <=> Orthophosphate + L-Citrulline (R01398, EC 2.1.3.3). Catalysed by ornithine carbamoyltransferase: argF (LC087_18145).
(3) L-Citrulline + L-Aspartate <=> N-(L-Arginino)succinate. Reaction R01954 (LC087_18150), as in step 7 of module M00845.
(4) N-(L-Arginino)succinate <=> L-Arginine + Fumarate. Reaction R01086. No gene is listed for this step.
(5) L-Arginine <=> L-Ornithine + Urea. L-Arginine + H2O <=> L-Ornithine + Urea (R00551, EC 3.5.3.1). Catalysed by arginase: rocF (LC087_14755).

## Guanine ribonucleotide biosynthesis, IMP => GDP,GTP (module M00050, partly present)
(1) IMP <=> Xanthosine 5'-phosphate. IMP + NAD+ + H2O <=> Xanthosine 5'-phosphate + NADH + H+ (R01130, EC 1.1.1.205). Catalysed by IMP dehydrogenase: guaB (LC087_13790).
(2) Xanthosine 5'-phosphate <=> GMP. Reaction R01230 or R01231. No gene is listed for this step.
(3) GMP <=> GDP. ATP + GMP <=> ADP + GDP (R00332, EC 2.7.4.8). Catalysed by guanylate kinase: gmk (LC087_05355).
(4) GDP <=> GTP. ATP + GDP <=> ADP + GTP (R00330, EC 2.7.4.6). Catalysed by nucleoside-diphosphate kinase: ndk.

## Polyamine biosynthesis, arginine => agmatine => putrescine => spermidine (module M00133, partly present)
(1) L-Arginine <=> Agmatine. Reaction R00566. No gene is listed for this step.
(2) Agmatine <=> Putrescine. Agmatine + H2O <=> Putrescine + Urea (R01157, EC 3.5.3.11). Catalysed by agmatinase: speB (LC087_12860).
(3) New starting compound: S-Adenosyl-L-methionine <=> S-Adenosylmethioninamine. S-Adenosyl-L-methionine + H+ <=> S-Adenosylmethioninamine + CO2 (R00178, EC 4.1.1.50). Catalysed by S-adenosylmethionine decarboxylase: speD (LC087_08765).
(4) S-Adenosylmethioninamine + Putrescine <=> Spermidine. S-Adenosylmethioninamine + Putrescine <=> 5'-Methylthioadenosine + Spermidine (R01920, EC 2.5.1.16). Catalysed by spermidine synthase: speE (LC087_12865), LC087_16660.

## Propanoyl-CoA metabolism, propanoyl-CoA => succinyl-CoA (module M00741, partly present)
(1) Propanoyl-CoA <=> (S)-Methylmalonyl-CoA. ATP + Propanoyl-CoA + HCO3- <=> ADP + Orthophosphate + (S)-Methylmalonyl-CoA (R01859, EC 6.4.1.3). Catalysed by propionyl-CoA carboxylase beta subunit: LC087_06975.
(2) (S)-Methylmalonyl-CoA <=> (R)-Methylmalonyl-CoA. (R)-Methylmalonyl-CoA <=> (S)-Methylmalonyl-CoA (R02765, EC 5.1.99.1). Catalysed by methylmalonyl-CoA/ethylmalonyl-CoA epimerase: mce (LC087_06980).
(3) (R)-Methylmalonyl-CoA <=> Succinyl-CoA (R00833, EC 5.4.99.2). Catalysed by methylmalonyl-CoA mutase: LC087_07015.

## Assimilatory sulfate reduction, sulfate => H2S (module M00176, partly present)
(1) Sulfate <=> Adenylyl sulfate. ATP + Sulfate <=> Diphosphate + Adenylyl sulfate (R00529, EC 2.7.7.4). Catalysed by sulfate adenylyltransferase: sat (LC087_11500).
(2) Adenylyl sulfate <=> 3'-Phosphoadenylyl sulfate. ATP + Adenylyl sulfate <=> ADP + 3'-Phosphoadenylyl sulfate (R00509, EC 2.7.1.25). Catalysed by adenylylsulfate kinase: cysC (LC087_05400).
(3) 3'-Phosphoadenylyl sulfate <=> Sulfite. Thioredoxin + 3'-Phosphoadenylyl sulfate <=> Thioredoxin disulfide + Sulfite + Adenosine 3',5'-bisphosphate (R02021, EC 1.8.4.8). Catalysed by phosphoadenosine phosphosulfate reductase: LC087_05420.
(4) Sulfite <=> Hydrogen sulfide. Reaction R00858 or R00859. No gene is listed for this step.

## Proline metabolism (module M00972, partly present)
(1) L-Ornithine <=> L-Glutamate 5-semialdehyde. Reaction R00667. No gene is listed for this step.
(2) L-Glutamate 5-semialdehyde <=> (S)-1-Pyrroline-5-carboxylate. L-Glutamate 5-semialdehyde <=> (S)-1-Pyrroline-5-carboxylate + H2O (R03314). Non-enzymatic.
(3) (S)-1-Pyrroline-5-carboxylate <=> L-Proline. L-Proline + NAD+ <=> (S)-1-Pyrroline-5-carboxylate + NADH + H+ (R01248, EC 1.5.1.2). Catalysed by pyrroline-5-carboxylate reductase: proC (LC087_06915), proC (LC087_07195), proC (LC087_15280). Alternatively: L-Proline + NADP+ <=> (S)-1-Pyrroline-5-carboxylate + NADPH + H+ (R01251, EC 1.5.1.2). Catalysed by pyrroline-5-carboxylate reductase: proC.
(4) L-Proline <=> (S)-1-Pyrroline-5-carboxylate. L-Proline + Quinone <=> (S)-1-Pyrroline-5-carboxylate + Hydroquinone (R01253, EC 1.5.5.2). Catalysed by proline dehydrogenase: LC087_10490.

## Acylglycerol degradation (module M00098, partly present)
(1) Triacylglycerol <=> 1,2-Diacyl-sn-glycerol. Triacylglycerol + H2O <=> 1,2-Diacyl-sn-glycerol + Fatty acid (R02250, EC 3.1.1.3). Catalysed by triacylglycerol lipase: LC087_09765.
(2) 1,2-Diacyl-sn-glycerol <=> 1-Acylglycerol. 1,2-Diacyl-sn-glycerol + H2O <=> 1-Acylglycerol + Fatty acid (R02687, EC 3.1.1.3). Catalysed by triacylglycerol lipase: LC087_09765.
(3) 1-Acylglycerol <=> Glycerol. Reaction R01351. No gene is listed for this step.

## CMP-Neu5Ac biosynthesis, bacteria, UDP-GlcNAc => CMP-Neu5Ac (module M00922, partly present)
(1) UDP-N-acetyl-alpha-D-glucosamine <=> N-Acetyl-D-mannosamine. UDP-N-acetyl-alpha-D-glucosamine + H2O <=> N-Acetyl-D-mannosamine + UDP (R00414, EC 3.2.1.183). Catalysed by UDP-N-acetylglucosamine 2-epimerase (hydrolysing): neuC (LC087_11895).
(2) N-Acetyl-D-mannosamine <=> N-Acetylneuraminate. N-Acetylneuraminate + Orthophosphate <=> N-Acetyl-D-mannosamine + Phosphoenolpyruvate + H2O (R01804, EC 2.5.1.56). Catalysed by N-acetylneuraminate synthase: LC087_11900.
(3) N-Acetylneuraminate <=> CMP-N-acetylneuraminate. Reaction R01117. No gene is listed for this step.

## GDP-Man biosynthesis, Man => GDP-Man (module M01015, partly present)
(1) D-Mannose <=> D-Mannose 6-phosphate. Reaction R01326. No gene is listed for this step.
(2) D-Mannose 6-phosphate <=> D-Mannose 1-phosphate (R01818, EC 5.4.2.8). Catalysed by mannose-1-phosphate guanylyltransferase / phosphomannomutase: LC087_07505.
(3) D-Mannose 1-phosphate <=> GDP-mannose. GTP + D-Mannose 1-phosphate <=> Diphosphate + GDP-mannose (R00885, EC 2.7.7.13). Catalysed by mannose-1-phosphate guanylyltransferase / phosphomannomutase: LC087_07505.

## Further reactions
- trans-Hexadec-2-enoyl-CoA <=> (S)-3-Hydroxyhexadecanoyl-CoA. (S)-3-Hydroxyhexadecanoyl-CoA <=> trans-Hexadec-2-enoyl-CoA + H2O (R04738, EC 4.2.1.17). Catalysed by enoyl-CoA hydratase: LC087_08620.
- 3-Oxopalmitoyl-CoA <=> Tetradecanoyl-CoA + Acetyl-CoA. Tetradecanoyl-CoA + Acetyl-CoA <=> CoA + 3-Oxopalmitoyl-CoA (R03991, EC 2.3.1.16). Catalysed by acetyl-CoA acyltransferase: LC087_04305.
- trans-Tetradec-2-enoyl-CoA <=> (S)-3-Hydroxytetradecanoyl-CoA. (S)-3-Hydroxytetradecanoyl-CoA <=> trans-Tetradec-2-enoyl-CoA + H2O (R04740, EC 4.2.1.17). Catalysed by enoyl-CoA hydratase: LC087_08620.
- 3-Oxotetradecanoyl-CoA <=> Lauroyl-CoA + Acetyl-CoA. Lauroyl-CoA + Acetyl-CoA <=> CoA + 3-Oxotetradecanoyl-CoA (R03858, EC 2.3.1.16). Catalysed by acetyl-CoA acyltransferase: LC087_04305.
- 2-trans-Dodecenoyl-CoA <=> (S)-3-Hydroxydodecanoyl-CoA. (S)-3-Hydroxydodecanoyl-CoA <=> 2-trans-Dodecenoyl-CoA + H2O (R04170, EC 4.2.1.17). Catalysed by enoyl-CoA hydratase: LC087_08620.
- 3-Oxododecanoyl-CoA <=> Decanoyl-CoA + Acetyl-CoA. Decanoyl-CoA + Acetyl-CoA <=> CoA + 3-Oxododecanoyl-CoA (R04742, EC 2.3.1.16). Catalysed by acetyl-CoA acyltransferase: LC087_04305.
- trans-Dec-2-enoyl-CoA <=> (S)-Hydroxydecanoyl-CoA. (S)-Hydroxydecanoyl-CoA <=> trans-Dec-2-enoyl-CoA + H2O (R04744, EC 4.2.1.17). Catalysed by enoyl-CoA hydratase: LC087_08620.
- 3-Oxodecanoyl-CoA <=> Octanoyl-CoA + Acetyl-CoA. Octanoyl-CoA + Acetyl-CoA <=> CoA + 3-Oxodecanoyl-CoA (R03778, EC 2.3.1.16). Catalysed by acetyl-CoA acyltransferase: LC087_04305.
- trans-Oct-2-enoyl-CoA <=> (S)-3-Hydroxyoctanoyl-CoA. (S)-3-Hydroxyoctanoyl-CoA <=> trans-Oct-2-enoyl-CoA + H2O (R04746, EC 4.2.1.17). Catalysed by enoyl-CoA hydratase: LC087_08620.
- 3-Oxooctanoyl-CoA <=> Hexanoyl-CoA + Acetyl-CoA. Hexanoyl-CoA + Acetyl-CoA <=> CoA + 3-Oxooctanoyl-CoA (R04747, EC 2.3.1.16). Catalysed by acetyl-CoA acyltransferase: LC087_04305.
- Hexanoyl-CoA <=> trans-Hex-2-enoyl-CoA. Hexanoyl-CoA + FAD <=> trans-Hex-2-enoyl-CoA + FADH2 (R04751, EC 1.3.8.1). Catalysed by butyryl-CoA dehydrogenase: LC087_12600.
- 3-Oxohexanoyl-CoA <=> Butanoyl-CoA + Acetyl-CoA. Acetyl-CoA + Butanoyl-CoA <=> CoA + 3-Oxohexanoyl-CoA (R01177, EC 2.3.1.16, 2.3.1.9). Catalysed by acetyl-CoA C-acetyltransferase: LC087_12615; acetyl-CoA acyltransferase: LC087_04305.
- Butanoyl-CoA <=> Crotonoyl-CoA. Butanoyl-CoA + FAD <=> FADH2 + Crotonoyl-CoA (R01175, EC 1.3.8.1). Catalysed by butyryl-CoA dehydrogenase: LC087_12600.
- Crotonoyl-CoA <=> (S)-3-Hydroxybutanoyl-CoA. (S)-3-Hydroxybutanoyl-CoA <=> Crotonoyl-CoA + H2O (R03026, EC 4.2.1.17). Catalysed by enoyl-CoA hydratase: LC087_08620.
- Acetoacetyl-CoA <=> Acetyl-CoA. 2 Acetyl-CoA <=> CoA + Acetoacetyl-CoA (R00238, EC 2.3.1.16, 2.3.1.9). Catalysed by acetyl-CoA C-acetyltransferase: LC087_12615; acetyl-CoA acyltransferase: LC087_04305.
- Acetyl-CoA <=> Malonyl-CoA. ATP + Acetyl-CoA + HCO3- <=> ADP + Orthophosphate + Malonyl-CoA (R00742, EC 6.4.1.2). Catalysed by acetyl-CoA carboxylase, biotin carboxylase subunit: LC087_05665, accC (LC087_07145); acetyl-CoA carboxylase carboxyl transferase subunit beta: accD (LC087_08870); acetyl-CoA carboxylase biotin carboxyl carrier protein: accB (LC087_07150).
- 2-Hydroxymuconate <=> gamma-Oxalocrotonate (R03966, EC 5.3.2.6). Catalysed by 4-oxalocrotonate tautomerase: LC087_04440.
- Acetaldehyde <=> Acetyl-CoA. Acetaldehyde + CoA + NAD+ <=> Acetyl-CoA + NADH + H+ (R00228, EC 1.2.1.10). Catalysed by acetaldehyde dehydrogenase / alcohol dehydrogenase: adhE (LC087_17380).
- 2-Hydroxy-5-methyl-cis,cis-muconate <=> 2-Oxo-5-methyl-cis-muconate (R05389, EC 5.3.2.6). Catalysed by 4-oxalocrotonate tautomerase: LC087_04440.
- 3-Oxo-OPC8-CoA <=> OPC6-CoA. OPC6-CoA + Acetyl-CoA <=> CoA + 3-Oxo-OPC8-CoA (R07891, EC 2.3.1.16). Catalysed by acetyl-CoA acyltransferase: LC087_04305.
- 3-Oxo-OPC6-CoA <=> OPC4-CoA. OPC4-CoA + Acetyl-CoA <=> CoA + 3-Oxo-OPC6-CoA (R07895, EC 2.3.1.16). Catalysed by acetyl-CoA acyltransferase: LC087_04305.
- 3-Oxo-OPC4-CoA <=> (+)-7-Isojasmonic acid CoA. (+)-7-Isojasmonic acid CoA + Acetyl-CoA <=> CoA + 3-Oxo-OPC4-CoA (R07899, EC 2.3.1.16). Catalysed by acetyl-CoA acyltransferase: LC087_04305.
- (2S)-Ethylmalonyl-CoA <=> (2R)-Ethylmalonyl-CoA (R09979, EC 5.1.99.1). Catalysed by methylmalonyl-CoA/ethylmalonyl-CoA epimerase: mce.
- 5'-Methylthioadenosine <=> 5-Methylthio-D-ribose. 5'-Methylthioadenosine + H2O <=> Adenine + 5-Methylthio-D-ribose (R01401, EC 3.2.2.9). Catalysed by adenosylhomocysteine nucleosidase: LC087_01820, mtnN, LC087_11190, LC087_13225.
- 5'-Methylthioadenosine <=> S-Methyl-5-thio-D-ribose 1-phosphate. 5'-Methylthioadenosine + Orthophosphate <=> Adenine + S-Methyl-5-thio-D-ribose 1-phosphate (R01402, EC 2.4.2.28). Catalysed by purine-nucleoside/S-methyl-5'-thioadenosine phosphorylase / adenosine deaminase: pgeF (LC087_05525).
- alpha-D-Glucose <=> alpha-D-Glucose 6-phosphate. ATP + alpha-D-Glucose <=> ADP + alpha-D-Glucose 6-phosphate (R01786, EC 2.7.1.2). Catalysed by glucokinase: LC087_07460.
- L-Lysine <=> D-Lysine (R00460, EC 5.1.1.10). Catalysed by amino-acid racemase: LC087_16600.
- 2-Phosphoglycolate <=> Glycolate. 2-Phosphoglycolate + H2O <=> Glycolate + Orthophosphate (R01334, EC 3.1.3.18). Catalysed by phosphoglycolate phosphatase: LC087_17105.
- Guanosine <=> alpha-D-Ribose 1-phosphate. Guanosine + Orthophosphate <=> Guanine + alpha-D-Ribose 1-phosphate (R02147, EC 2.4.2.1). Catalysed by purine-nucleoside phosphorylase: LC087_06690; purine-nucleoside phosphorylase: deoD (LC087_10620); purine-nucleoside/S-methyl-5'-thioadenosine phosphorylase / adenosine deaminase: pgeF.
- 2-Methoxy-6-all-trans-polyprenyl-1,4-benzoquinol <=> 5-Methoxy-2-methyl-3-(all-trans-polyprenyl)benzene-1,4-diol. S-Adenosyl-L-methionine + 2-Methoxy-6-all-trans-polyprenyl-1,4-benzoquinol <=> S-Adenosyl-L-homocysteine + 5-Methoxy-2-methyl-3-(all-trans-polyprenyl)benzene-1,4-diol (R09737, EC 2.1.1.201). Catalysed by demethylmenaquinone methyltransferase / 2-methoxy-6-polyprenyl-1,4-benzoquinol methylase: LC087_06305.
- N-Succinyl-2-L-amino-6-oxoheptanedioate <=> N-Succinyl-LL-2,6-diaminoheptanedioate. N-Succinyl-LL-2,6-diaminoheptanedioate + 2-Oxoglutarate <=> N-Succinyl-2-L-amino-6-oxoheptanedioate + L-Glutamate (R04475, EC 2.6.1.17). Catalysed by acetylornithine/N-succinyldiaminopimelate aminotransferase: LC087_01495.
- Cob(II)yrinate a,c diamide <=> Adenosyl cobyrinate a,c diamide. 2 ATP + 2 Cob(II)yrinate a,c diamide + [Reduced NADPH---hemoprotein reductase] <=> 2 Triphosphate + 2 Adenosyl cobyrinate a,c diamide + [Oxidized NADPH---hemoprotein reductase] (R12184, EC 2.5.1.17). Catalysed by cob(I)alamin adenosyltransferase: LC087_06510.
- (3S)-3-Hydroxyadipyl-CoA <=> 3-Oxoadipyl-CoA. (3S)-3-Hydroxyadipyl-CoA + NAD+ <=> 3-Oxoadipyl-CoA + NADH + H+ (R06941, EC 1.1.1.157). Catalysed by 3-hydroxybutyryl-CoA dehydrogenase: LC087_02960, LC087_12610.
- 3-Oxoadipyl-CoA <=> Succinyl-CoA. Succinyl-CoA + Acetyl-CoA <=> CoA + 3-Oxoadipyl-CoA (R00829, EC 2.3.1.16). Catalysed by acetyl-CoA acyltransferase: LC087_04305.
- Anthraniloyl-CoA <=> 2-Methylquinolin-4-ol. Anthraniloyl-CoA + 2 Malonyl-CoA <=> 2-Methylquinolin-4-ol + 3 CO2 + 3 CoA (R12049, EC 2.3.1.-). Catalysed by acyl carrier protein: LC087_05235.
- Indoleglycerol phosphate <=> Indole. Indoleglycerol phosphate <=> Indole + D-Glyceraldehyde 3-phosphate (R02340, EC 4.2.1.20). Catalysed by tryptophan synthase alpha chain: trpA; tryptophan synthase beta chain: trpB.
- D-4'-Phosphopantothenate <=> (R)-4'-Phosphopantothenoyl-L-cysteine. CTP + D-4'-Phosphopantothenate + L-Cysteine <=> CMP + Diphosphate + (R)-4'-Phosphopantothenoyl-L-cysteine (R04231, EC 6.3.2.5). Catalysed by phosphopantothenoylcysteine decarboxylase / phosphopantothenate---cysteine ligase: coaBC (LC087_05345).
- (R)-4'-Phosphopantothenoyl-L-cysteine <=> Pantetheine 4'-phosphate. (R)-4'-Phosphopantothenoyl-L-cysteine <=> Pantetheine 4'-phosphate + CO2 (R03269, EC 4.1.1.36). Catalysed by phosphopantothenoylcysteine decarboxylase / phosphopantothenate---cysteine ligase: coaBC.
- Pantetheine 4'-phosphate <=> Dephospho-CoA. ATP + Pantetheine 4'-phosphate <=> Diphosphate + Dephospho-CoA (R03035, EC 2.7.7.3). Catalysed by pantetheine-phosphate adenylyltransferase: coaD (LC087_05710).
- Acetate <=> Acetyl phosphate. ATP + Acetate <=> ADP + Acetyl phosphate (R00315, EC 2.7.2.1). Catalysed by acetate kinase: LC087_08945.
- 10-Formyltetrahydrofolate <=> 5,10-Methenyltetrahydrofolate. 5,10-Methenyltetrahydrofolate + H2O <=> 10-Formyltetrahydrofolate + H+ (R01655, EC 3.5.4.9). Catalysed by methylenetetrahydrofolate dehydrogenase (NADP+) / methenyltetrahydrofolate cyclohydrolase: folD (LC087_07130).
- 5,10-Methenyltetrahydrofolate <=> 5,10-Methylenetetrahydrofolate. 5,10-Methylenetetrahydrofolate + NADP+ <=> 5,10-Methenyltetrahydrofolate + NADPH (R01220, EC 1.5.1.5). Catalysed by methylenetetrahydrofolate dehydrogenase (NADP+) / methenyltetrahydrofolate cyclohydrolase: folD.
